Terpenoid backbone biosynthesis in Yarrowia lipolytica CLIB122
Subsystem of Genome-scale model of Yarrowia lipolytica (Halion1/dFBA-Y.lipo), a genome-scale metabolic model of Yarrowia lipolytica CLIB122. It holds 31 reactions and 9 genes.

- farnesyl diphosphate_C15H25O7P2 + isopentenyl diphosphate_C5H12O7P2 -> diphosphate_H4O7P2 + geranylgeranyl diphosphate_C20H36O7P2 in the lipid particle. cis-prenyltransferase step 01 (EC 2.5.1.29), encoded by YALI0C18799g or YALI0D17556g.
- isopentenyl diphosphate_C5H12O7P2 + hexadecaprenyl diphosphate_C80H132O7P2 <-> diphosphate_H4O7P2 + heptadecaprenyl diphosphate_C85H140O7P2 in the lipid particle. cis-prenyltransferase step 14 (EC 2.5.1.87), encoded by YALI0C18799g or YALI0D17556g.
- isopentenyl diphosphate_C5H12O7P2 + heptadecaprenyl diphosphate_C85H140O7P2 <-> diphosphate_H4O7P2 + octadecaprenyl diphosphate_C90H148O7P2 in the lipid particle. cis-prenyltransferase step 15 (EC 2.5.1.87), encoded by YALI0C18799g or YALI0D17556g.
- isopentenyl diphosphate_C5H12O7P2 + octadecaprenyl diphosphate_C90H148O7P2 -> diphosphate_H4O7P2 + nonadecaprenyl diphosphate_C95H156O7P2 in the lipid particle. cis-prenyltransferase step 16 (EC 2.5.1.87), encoded by YALI0C18799g or YALI0D17556g.
- isopentenyl diphosphate_C5H12O7P2 + nonadecaprenyl diphosphate_C95H156O7P2 -> diphosphate_H4O7P2 + icosaprenyl diphosphate_C100H164O7P2 in the lipid particle. cis-prenyltransferase step 17 (EC 2.5.1.87), encoded by YALI0C18799g or YALI0D17556g.
- isopentenyl diphosphate_C5H12O7P2 + icosaprenyl diphosphate_C100H164O7P2 -> diphosphate_H4O7P2 + henicosaprenyl diphosphate_C105H172O7P2 in the lipid particle. cis-prenyltransferase step 18 (EC 2.5.1.87), encoded by YALI0C18799g or YALI0D17556g.
- isopentenyl diphosphate_C5H12O7P2 + henicosaprenyl diphosphate_C105H172O7P2 -> diphosphate_H4O7P2 + docosaprenyl diphosphate_C110H180O7P2 in the lipid particle. cis-prenyltransferase step 19 (EC 2.5.1.87), encoded by YALI0C18799g or YALI0D17556g.
- isopentenyl diphosphate_C5H12O7P2 + geranylgeranyl diphosphate_C20H36O7P2 -> diphosphate_H4O7P2 + pentaprenyl diphosphate_C25H44O7P2 in the lipid particle. cis-prenyltransferase step 02 (EC 2.5.1.81), encoded by YALI0C18799g or YALI0D17556g.
- isopentenyl diphosphate_C5H12O7P2 + pentaprenyl diphosphate_C25H44O7P2 -> diphosphate_H4O7P2 + hexaprenyl diphosphate_C30H52O7P2 in the lipid particle. cis-prenyltransferase step 03 (EC 2.5.1.-), encoded by YALI0C18799g or YALI0D17556g.
- isopentenyl diphosphate_C5H12O7P2 + hexaprenyl diphosphate_C30H52O7P2 -> diphosphate_H4O7P2 + heptaprenyl diphosphate_C35H60O7P2 in the lipid particle. cis-prenyltransferase step 04 (EC 2.5.1.-), encoded by YALI0C18799g or YALI0D17556g.
- isopentenyl diphosphate_C5H12O7P2 + heptaprenyl diphosphate_C35H60O7P2 -> diphosphate_H4O7P2 + octaprenyl diphosphate_C40H68O7P2 in the lipid particle. cis-prenyltransferase step 05 (EC 2.5.1.-), encoded by YALI0C18799g or YALI0D17556g.
- isopentenyl diphosphate_C5H12O7P2 + octaprenyl diphosphate_C40H68O7P2 -> diphosphate_H4O7P2 + nonaprenyl diphosphate_C45H76O7P2 in the lipid particle. cis-prenyltransferase step 06 (EC 2.5.1.85), encoded by YALI0C18799g or YALI0D17556g.
- isopentenyl diphosphate_C5H12O7P2 + nonaprenyl diphosphate_C45H76O7P2 -> diphosphate_H4O7P2 + decaprenyl diphosphate_C50H84O7P2 in the lipid particle. cis-prenyltransferase step 07 (EC 2.5.1.-), encoded by YALI0C18799g or YALI0D17556g.
- isopentenyl diphosphate_C5H12O7P2 + decaprenyl diphosphate_C50H84O7P2 -> diphosphate_H4O7P2 + undecaprenyl diphosphate_C55H92O7P2 in the lipid particle. cis-prenyltransferase step 08 (EC 2.5.1.87), encoded by YALI0C18799g or YALI0D17556g.
- isopentenyl diphosphate_C5H12O7P2 + undecaprenyl diphosphate_C55H92O7P2 -> diphosphate_H4O7P2 + dodecaprenyl diphosphate_C60H100O7P2 in the lipid particle. cis-prenyltransferase step 09 (EC 2.5.1.87), encoded by YALI0C18799g or YALI0D17556g.
- isopentenyl diphosphate_C5H12O7P2 + dodecaprenyl diphosphate_C60H100O7P2 -> diphosphate_H4O7P2 + tridecaprenyl diphosphate_C65H108O7P2 in the lipid particle. cis-prenyltransferase step 10 (EC 2.5.1.87), encoded by YALI0C18799g or YALI0D17556g.
- isopentenyl diphosphate_C5H12O7P2 + tridecaprenyl diphosphate_C65H108O7P2 -> diphosphate_H4O7P2 + tetradecaprenyl diphosphate_C70H116O7P2 in the lipid particle. cis-prenyltransferase step 11 (EC 2.5.1.87), encoded by YALI0C18799g or YALI0D17556g.
- isopentenyl diphosphate_C5H12O7P2 + tetradecaprenyl diphosphate_C70H116O7P2 -> diphosphate_H4O7P2 + pentadecaprenyl diphosphate_C75H124O7P2 in the lipid particle. cis-prenyltransferase step 12 (EC 2.5.1.87), encoded by YALI0C18799g or YALI0D17556g.
- isopentenyl diphosphate_C5H12O7P2 + pentadecaprenyl diphosphate_C75H124O7P2 -> diphosphate_H4O7P2 + hexadecaprenyl diphosphate_C80H132O7P2 in the lipid particle. cis-prenyltransferase step 13 (EC 2.5.1.87), encoded by YALI0C18799g or YALI0D17556g.
- isopentenyl diphosphate_C5H12O7P2 + prenyl diphosphate_C5H9O7P2 -> diphosphate_H4O7P2 + geranyl diphosphate_C10H20O7P2 in the cytoplasm. dimethylallyltranstransferase (EC 2.5.1.1), encoded by YALI0E05753g.
- isopentenyl diphosphate_C5H12O7P2 + geranyl diphosphate_C10H20O7P2 -> diphosphate_H4O7P2 + farnesyl diphosphate_C15H25O7P2 in the cytoplasm. geranyltranstransferase (EC 2.5.1.10), encoded by YALI0E05753g.
- isopentenyl diphosphate_C5H12O7P2 + farnesyl diphosphate_C15H25O7P2 -> diphosphate_H4O7P2 + geranylgeranyl diphosphate_C20H36O7P2 in the cytoplasm. farnesyltranstransferase (EC 2.5.1.29), encoded by YALI0D17050g.
- isopentenyl diphosphate_C5H12O7P2 + geranylgeranyl diphosphate_C20H36O7P2 -> diphosphate_H4O7P2 + pentaprenyl diphosphate_C25H44O7P2 in the cytoplasm. geranylgeranyltranstransferase (EC 2.5.1.-), no gene assigned.
- 2 H+_p+1 + 2 NADPH_C21H30N7O17P3 + 3-hydroxy-3-methylglutaryl-CoA_C27H44N7O20P3S -> 2 NADP(+)_C21H28N7O17P3 + coenzyme A_C21H36N7O16P3S + (R)-mevalonate_C6H12O4 in the cytoplasm. hydroxymethylglutaryl CoA reductase (EC 1.1.1.34), encoded by YALI0E04807g.
- ATP_C10H16N5O13P3 + (R)-mevalonate_C6H12O4 -> H+_p+1 + ADP_C10H15N5O10P2 + (R)-5-phosphomevalonic acid_C6H13O7P in the cytoplasm. mevalonate kinase (atp) (EC 2.7.1.36), encoded by YALI0B16038g.
- ATP_C10H16N5O13P3 + (R)-5-phosphomevalonic acid_C6H13O7P -> ADP_C10H15N5O10P2 + (R)-5-diphosphomevalonic acid_C6H14O10P2 in the cytoplasm. phosphomevalonate kinase (EC 2.7.4.2), encoded by YALI0E06193g.
- ATP_C10H16N5O13P3 + (R)-5-diphosphomevalonic acid_C6H14O10P2 -> phosphate_H3O4P + carbon dioxide_CO2 + ADP_C10H15N5O10P2 + isopentenyl diphosphate_C5H12O7P2 in the cytoplasm. mevalonate pyrophoshate decarboxylase (EC 4.1.1.33), encoded by YALI0F05632g.
- isopentenyl diphosphate_C5H12O7P2 <-> prenyl diphosphate_C5H9O7P2 in the cytoplasm. isopentenyl-diphosphate D-isomerase (EC 5.3.3.2), encoded by YALI0F04015g.
- CTP_C9H16N3O14P3 + (R)-mevalonate_C6H12O4 -> H+_p+1 + CDP_C9H15N3O11P2 + (R)-5-phosphomevalonic acid_C6H13O7P in the cytoplasm. mevalonate kinase (ctp) (EC 2.7.1.36), encoded by YALI0B16038g.
- GTP_C10H16N5O14P3 + (R)-mevalonate_C6H12O4 -> H+_p+1 + GDP_C10H15N5O11P2 + (R)-5-phosphomevalonic acid_C6H13O7P in the cytoplasm. mevalonate kinase (gtp) (EC 2.7.1.36), encoded by YALI0B16038g.
- UTP_C9H15N2O15P3 + (R)-mevalonate_C6H12O4 -> H+_p+1 + UDP_C9H14N2O12P2 + (R)-5-phosphomevalonic acid_C6H13O7P in the cytoplasm. mevalonate kinase (UTP) (EC 2.7.1.36), encoded by YALI0B16038g.

Genes: YALI0C18799g, YALI0D17556g, YALI0E05753g, YALI0D17050g, YALI0E04807g, YALI0F04015g, YALI0B16038g, YALI0F05632g, YALI0E06193g